# Methane metabolism - Brachyspira pilosicoli B2904
KEGG pathway bpj00680
Organism: Brachyspira pilosicoli B2904 (Prokaryotes > Bacteria > Spirochaetota > Brachyspira)
Genes are placed on KEGG's reference pathway by orthology. The organism may not use every step.
Class: Metabolism > Energy metabolism

[Serine biosynthesis, glycerate-3P => serine (module M00020, partly present)]
1) 3-Phospho-D-glycerate => 3-Phosphonooxypyruvate. 3-Phospho-D-glycerate + NAD+ <=> 3-Phosphonooxypyruvate + NADH + H+ (R01513, EC 1.1.1.95). Catalysed by D-3-phosphoglycerate dehydrogenase / 2-oxoglutarate reductase: serA (B2904_orf1682).
2) 3-Phosphonooxypyruvate => O-Phospho-L-serine. Reaction R04173. No gene is listed for this step.
3) O-Phospho-L-serine => L-Serine. O-Phospho-L-serine + H2O <=> L-Serine + Orthophosphate (R00582, EC 3.1.3.3). Catalysed by phosphoserine phosphatase: B2904_orf1683.

[Formaldehyde assimilation, ribulose monophosphate pathway (module M00345, partly present)]
1) D-Ribulose 5-phosphate + Formaldehyde => D-arabino-Hex-3-ulose 6-phosphate. Reaction R05338. No gene is listed for this step.
2) D-arabino-Hex-3-ulose 6-phosphate => D-Fructose 6-phosphate. Reaction R05339. No gene is listed for this step.
3) D-Fructose 6-phosphate => D-Fructose 1,6-bisphosphate. ATP + D-Fructose 6-phosphate <=> ADP + D-Fructose 1,6-bisphosphate (R00756, EC 2.7.1.11). Catalysed by 6-phosphofructokinase 1: pfkA (B2904_orf467).
4) D-Fructose 1,6-bisphosphate <=> D-Glyceraldehyde 3-phosphate. D-Fructose 1,6-bisphosphate <=> Glycerone phosphate + D-Glyceraldehyde 3-phosphate (R01068, EC 4.1.2.13). Catalysed by fructose-bisphosphate aldolase, class II: B2904_orf2361, fbaA (B2904_orf262).

[Further reactions]
- Glycine => L-Serine. 5,10-Methylenetetrahydrofolate + Glycine + H2O <=> Tetrahydrofolate + L-Serine (R00945, EC 2.1.2.1). Catalysed by glycine hydroxymethyltransferase: glyA (B2904_orf2450).
- 2-Phospho-D-glycerate <=> Phosphoenolpyruvate. 2-Phospho-D-glycerate <=> Phosphoenolpyruvate + H2O (R00658, EC 4.2.1.11). Catalysed by enolase 1/2/3: B2904_orf2242.
- Acetate <=> Acetyl phosphate. ATP + Acetate <=> ADP + Acetyl phosphate (R00315, EC 2.7.2.1). Catalysed by acetate kinase: ackA (B2904_orf1365).
- Acetyl phosphate <=> Acetyl-CoA. Acetyl-CoA + Orthophosphate <=> CoA + Acetyl phosphate (R00230, EC 2.3.1.8). Catalysed by phosphate acetyltransferase: B2904_orf1092.
- D-Fructose 1,6-bisphosphate => D-Fructose 6-phosphate. D-Fructose 1,6-bisphosphate + H2O <=> D-Fructose 6-phosphate + Orthophosphate (R00762, EC 3.1.3.11). Catalysed by fructose-1,6-bisphosphatase III: B2904_orf497.
- L-Serine => 5,10-Methylenetetrahydromethanopterin. L-Serine + 5,6,7,8-Tetrahydromethanopterin <=> 5,10-Methylenetetrahydromethanopterin + Glycine + H2O (R09099, EC 2.1.2.1). Catalysed by glycine hydroxymethyltransferase: glyA.
- 2-Phospho-D-glycerate <=> 3-Phospho-D-glycerate (R01518, EC 5.4.2.11). Catalysed by 2,3-bisphosphoglycerate-dependent phosphoglycerate mutase: B2904_orf376.
- Acetyl-CoA => Pyruvate. 2 Reduced ferredoxin + Acetyl-CoA + CO2 + 2 H+ <=> 2 Oxidized ferredoxin + Pyruvate + CoA (R01196, EC 1.2.7.1). Catalysed by pyruvate ferredoxin oxidoreductase alpha subunit: B2904_orf429; pyruvate ferredoxin oxidoreductase gamma subunit: B2904_orf428.
